Pseudomonas_SEED_model (gregmedlock/psy_recon): Chloroalkane and chloroalkene degradation
Organism: an organism or community that the file does not name
3 reactions and 6 genes.
The model file names no subsystems; reactions are grouped by the subsystem or pathway that their identifiers have in BiGG, VMH, KEGG or MetaCyc, so a group may be only a fragment of its pathway.

1. trans-3-Chloro-2-propene-1-ol:NAD+ oxidoreductase, EC 1.1.1.1
   NAD + trans-3-Chloro-2-propene-1-ol ⇌ NADH + H+ + 3-Chloroallyl aldehyde  (cytosol_0)
   Genes: PSPTO_2697 or PSPTO_2182 or PSPTO_4285 or PSPTO_2957 or PSPTO_1337

2. cis-3-Chloro-2-propene-1-ol:NAD+ oxidoreductase, EC 1.1.1.1
   NAD + cis-3-Chloro-2-propene-1-ol ⇌ NADH + H+ + cis-3-Chloroallyl aldehyde  (cytosol_0)
   Genes: PSPTO_2957 or PSPTO_4285 or PSPTO_1337 or PSPTO_2697 or PSPTO_2182

3. dichloromethane chloride lyase adding H2O chloride hydrolysing formaldehyde forming, EC 4.5.1.3
   H2O + Dichloromethane ⇌ Formaldehyde + 2 H+ + 2 Cl-  (cytosol_0)
   Genes: PSPTO_0230